One subsystem of Path2Models BMID000000140244, a genome-scale metabolic model of Rhodobacter sphaeroides (strain KD131 / KCTC 12085): 70 reactions and 76 genes.
The model assigns no subsystems; reactions are grouped by the KEGG pathway of their KEGG reaction, so a group may be only a fragment of its pathway. Arrows are two-way because the pipeline did not curate directions.

reaction | equation | compartment | EC | gene rule | PMID
ATP:UMP phosphotransferase | UDP + ADP <-> ATP + UMP(2-) | intracellular | 2.7.4.14, 2.7.4.22, 2.7.4.25, 2.7.4.4 | RSKD131_1021 or RSKD131_3762 or MetaCyc_GH1P_3816_MONOMER or MetaCyc_GH1P_1030_MONOMER | -
UMP:diphosphate phospho-alpha-D-ribosyltransferase | uracil + 5-phosphoribosyl diphosphate <-> diphosphate(3-) + UMP(2-) | intracellular | 2.4.2.9 | RSKD131_2998 or MetaCyc_GH1P_3039_MONOMER | -
Orotidine-5'-phosphate:diphosphate phospho-alpha-D-ribosyl-transferase | orotate + 5-phosphoribosyl diphosphate <-> diphosphate(3-) + orotidine 5'-phosphate(3-) | intracellular | 2.4.2.10 | RSKD131_0241 or MetaCyc_GH1P_243_MONOMER | -
orotidine-5'-phosphate carboxy-lyase (UMP-forming) | H(+) + orotidine 5'-phosphate(3-) <-> CO(2) + UMP(2-) | intracellular | 4.1.1.23 | RSKD131_2803 or MetaCyc_GH1P_2837_MONOMER | -
N-Carbamoyl-beta-alanine amidohydrolase | 2 H(+) + H2O + N-carbamoyl-beta-alaninate <-> CO(2) + beta-alanine zwitterion + NH4(+) | intracellular | 3.5.1.6 | MetaCyc_GH1P_3681_MONOMER | -
CTP aminohydrolase | H(+) + H2O + CTP(3-) <-> UTP (3-) + NH4(+) | intracellular | 3.5.4.13 | RSKD131_0921 | -
UTP:ammonia ligase (ADP-forming) | 2 H(+) + CTP(3-) + ADP + phosphate <-> UTP (3-) + NH4(+) + ATP | intracellular | 6.3.4.2 | RSKD131_1697 | -
Cytidine aminohydrolase | H(+) + H2O + cytidine <-> NH4(+) + uridine | intracellular | 3.5.4.5 | RSKD131_2994 or MetaCyc_GH1P_3035_MONOMER | -
Cytosine aminohydrolase | H(+) + H2O + cytosine <-> NH4(+) + uracil | intracellular | 3.5.4.1 | RSKD131_1670 or MetaCyc_GH1P_1692_MONOMER | -
dCTP aminohydrolase | H(+) + H2O + dCTP(3-) <-> NH4(+) + dUTP(3-) | intracellular | 3.5.4.13, 3.5.4.14 | RSKD131_0921 or MetaCyc_GH1P_929_MONOMER | -
dUTP nucleotidohydrolase | H2O + dUTP(3-) <-> H(+) + diphosphate(3-) + dUMP | intracellular | 3.6.1.19, 3.6.1.23 | RSKD131_1939 or RSKD131_2620 or MetaCyc_GH1P_1962_MONOMER | -
ATP:dUMP phosphotransferase | dUDP + ADP <-> dUMP + ATP | intracellular | 2.7.4.14, 2.7.4.22, 2.7.4.25, 2.7.4.4, 2.7.4.9, 2.7.4.- | RSKD131_1888 | -
5,10-Methylenetetrahydrofolate:dUMP C-methyltransferase | (6R)-5,10-methylenetetrahydrofolate + dUMP <-> dTMP + dihydrofolate(2-) | intracellular | 2.1.1.45 | RSKD131_1719 or MetaCyc_GH1P_1741_MONOMER | -
ATP:dTMP phosphotransferase | dTDP + ADP <-> dTMP + ATP | intracellular | 2.7.4.12, 2.7.4.9 | RSKD131_1888 or MetaCyc_GH1P_1911_MONOMER | -
Thymidylate 5'-phosphohydrolase | H2O + dTMP <-> thymidine + phosphate | intracellular | 3.1.3.35, 3.1.3.5 | RSKD131_0859 or RSKD131_2346 | -
thymidine:phosphate deoxy-alpha-D-ribosyltransferase | thymidine + phosphate <-> thymine + 2-deoxy-alpha-D-ribose 1-phosphate(2-) | intracellular | 2.4.2.2, 2.4.2.4 | RSKD131_2995 or MetaCyc_GH1P_3036_MONOMER | -
deoxyuridine:orthophosphate 2-deoxy-D-ribosyltransferase | 2'-deoxyuridine + phosphate <-> uracil + 2-deoxy-alpha-D-ribose 1-phosphate(2-) | intracellular | 2.4.2.1, 2.4.2.2, 2.4.2.23, 2.4.2.4 | RSKD131_0523 or RSKD131_2995 | -
uracil,FMNH2:oxygen oxidoreductase (uracil hydroxylating, ring-opening) | H(+) + (Z)-3-ureidoacrylate peracid + flavin mononucleotide <-> uracil + FMNH2 + dioxygen | intracellular | 1.14.99.46 | RSKD131_4331 | -
uracil hydro-lyase (adding D-ribose 5-phosphate;pseudouridine-5'-phosphate-forming) | H2O + pseudouridine 5'-phosphate(2-) <-> uracil + D-ribose 5-phosphate | intracellular | 3.2.-.-, 4.2.1.70 | RSKD131_1099 | -
Uridine:phosphate alpha-D-ribosyltransferase | uridine + phosphate <-> uracil + alpha-D-ribose 1-phosphate(2-) | intracellular | 2.4.2.2, 2.4.2.3 | - | -
5,6-Dihydrouracil:NADP+ oxidoreductase | H(+) + uracil + NADPH <-> NADP(+) + 5,6-dihydrouracil | intracellular | 1.3.1.1, 1.3.1.2 | MetaCyc_GH1P_1547_MONOMER | -
5,6-Dihydrouracil amidohydrolase | H2O + 5,6-dihydrouracil <-> H(+) + N-carbamoyl-beta-alaninate | intracellular | 3.5.2.2 | RSKD131_1523 or RSKD131_3628 or MetaCyc_GH1P_3682_MONOMER or MetaCyc_GH1P_3833_MONOMER | -
5,6-Dihydrouracil:NAD+ oxidoreductase | H(+) + NADH(2-) + uracil <-> 5,6-dihydrouracil + NAD(+) | intracellular | 1.3.1.1 | MetaCyc_GH1P_1547_MONOMER | -
(S)-dihydroorotate:NAD+ oxidoreductase | H(+) + NADH(2-) + orotate <-> (S)-dihydroorotate + NAD(+) | intracellular | 1.3.1.14, 1.3.3.2, 1.3.99.11 | RSKD131_2348 or MetaCyc_GH1P_2378_MONOMER | -
(S)-dihydroorotate amidohydrolase | H2O + (S)-dihydroorotate <-> H(+) + N-carbamoyl-L-aspartate(2-) | intracellular | 3.5.2.3 | RSKD131_0242 or RSKD131_2395 or MetaCyc_GH1P_244_MONOMER or MetaCyc_GH1P_2426_MONOMER | -
carbamoyl-phosphate:L-aspartate carbamoyltransferase | H(+) + N-carbamoyl-L-aspartate(2-) + phosphate <-> carbamoyl phosphate(2-) + L-aspartate(1-) | intracellular | 2.1.3.2 | RSKD131_2394 or MetaCyc_GH1P_2425_MONOMER | -
hydrogen-carbonate:L-glutamine amido-ligase (ADP-forming, carbamate-phosphorylating) | H2O + 2 ATP + L-glutamine zwitterion + bicarbonate <-> 2 H(+) + carbamoyl phosphate(2-) + 2 ADP + L-glutamate + phosphate | intracellular | 6.3.5.5 | RSKD131_0185 or RSKD131_2182 or MetaCyc_GH1P_185_MONOMER or MetaCyc_GH1P_2209_MONOMER | -
UTP:L-glutamine amido-ligase (ADP-forming) | 2 H(+) + CTP(3-) + ADP + L-glutamate + phosphate <-> UTP (3-) + H2O + ATP + L-glutamine zwitterion | intracellular | 6.3.4.2 | RSKD131_1697 or MetaCyc_GH1P_1719_MONOMER | -
UTP:RNA uridylyltransferase | diphosphate(3-) + A 3'-phosphopolynucleotide <-> UTP (3-) + A 3'-phosphopolynucleotide | intracellular | 2.7.7.48, 2.7.7.52, 2.7.7.6 | RSKD131_0006 or RSKD131_0007 or RSKD131_0038 or RSKD131_3069 | -
polyribonucleotide:phosphate uridylyltransferase | UDP + A 3'-phosphopolynucleotide <-> A 3'-phosphopolynucleotide + phosphate | intracellular | 2.7.7.8 | RSKD131_2509 | -
CTP:RNA cytidylyltransferase (DNA-directed) | A 3'-phosphopolynucleotide + CTP(3-) <-> diphosphate(3-) + A 3'-phosphopolynucleotide | intracellular | 2.7.7.48, 2.7.7.6 | RSKD131_0006 or RSKD131_0007 or RSKD131_0038 or RSKD131_3069 | -
polyribonucleotide:phosphate cytidylyltransferase | CDP + A 3'-phosphopolynucleotide <-> A 3'-phosphopolynucleotide + phosphate | intracellular | 2.7.7.8 | RSKD131_2509 | -
Deoxycytidine triphosphate:DNA deoxynucleotidyltransferase (DNA-directed) | diphosphate(3-) + DNA <-> dCTP(3-) + DNA | intracellular | 2.7.7.7 | RSKD131_1214 or RSKD131_1912 or RSKD131_2031 or RSKD131_2068 or RSKD131_2207 or RSKD131_2422 or RSKD131_2634 or RSKD131_2743 or RSKD131_3721 or RSKD131_4064 | -
ATP:dCDP phosphotransferase | H(+) + ATP + dCDP <-> dCTP(3-) + ADP | intracellular | 2.7.4.6 | RSKD131_1210 or MetaCyc_GH1P_1223_MONOMER | -
deoxythymidine triphosphate:DNA deoxynucleotidyltransferase (DNA-directed) | diphosphate(3-) + DNA <-> dTTP(3-) + DNA | intracellular | 2.7.7.7 | RSKD131_1214 or RSKD131_1912 or RSKD131_2031 or RSKD131_2068 or RSKD131_2207 or RSKD131_2422 or RSKD131_2634 or RSKD131_2743 or RSKD131_3721 or RSKD131_4064 | -
ATP:dTDP phosphotransferase | H(+) + dTDP + ATP <-> dTTP(3-) + ADP | intracellular | 2.7.4.6 | RSKD131_1210 or MetaCyc_GH1P_1223_MONOMER | -
Uridine triphosphate pyrophosphohydrolase | H(+) + diphosphate(3-) + UMP(2-) <-> UTP (3-) + H2O | intracellular | 3.1.3.31, 3.1.4.1, 3.6.1.19, 3.6.1.23, 3.6.1.8, 3.6.1.9 | RSKD131_1229 or RSKD131_2620 | -
ATP:UDP phosphotransferase | H(+) + UDP + ATP <-> UTP (3-) + ADP | intracellular | 2.7.4.6 | RSKD131_1210 or MetaCyc_GH1P_1223_MONOMER | -
UTP phosphohydrolase | H(+) + H(+) + UDP + phosphate <-> UTP (3-) + H2O | intracellular | 3.1.3.31, 3.1.3.8, 3.6.1.15, 3.6.1.28, 3.6.1.3, 3.6.1.39, 3.6.1.5, 3.6.1.6, 3.6.1.9, 3.6.3.44, 3.6.4.1, 3.6.4.12, 3.6.4.13, 3.6.4.2, 3.6.4.8, 3.6.4.9 | - | -
CTP diphosphohydrolase (diphosphate-forming) | H2O + CTP(3-) <-> H(+) + diphosphate(3-) + CMP | intracellular | 3.6.1.-, 3.6.1.19, 3.6.1.8 | RSKD131_1229 | -
(S)-dihydroorotate:fumarate oxidoreductase | orotate + succinate(2-) <-> (S)-dihydroorotate + fumarate(2-) | intracellular | 1.3.98.1 | RSKD131_2348 or MetaCyc_GH1P_2378_MONOMER | -
(S)-dihydroorotate:quinone oxidoreductase | orotate + a quinol <-> a quinone + (S)-dihydroorotate | intracellular | 1.3.5.2 | RSKD131_2348 | -
5,6-Dihydrothymine:NAD+ oxidoreductase | H(+) + NADH(2-) + thymine <-> 5,6-dihydrothymine + NAD(+) | intracellular | 1.3.1.1 | MetaCyc_GH1P_1547_MONOMER | -
5,6-Dihydrothymine amidohydrolase | H2O + 5,6-dihydrothymine <-> H(+) + 3-ureido-isobutyrate | intracellular | 3.5.2.2 | RSKD131_1523 or RSKD131_3628 or MetaCyc_GH1P_3682_MONOMER or MetaCyc_GH1P_3833_MONOMER | -
5,6-Dihydrothymine:NADP+ oxidoreductase | H(+) + thymine + NADPH <-> NADP(+) + 5,6-dihydrothymine | intracellular | 1.3.1.2 | MetaCyc_GH1P_1547_MONOMER | -
NADPH:oxidized-thioredoxin oxidoreductase | H(+) + thioredoxin disulfide + NADPH <-> thioredoxin + NADP(+) | intracellular | 1.6.4.5, 1.8.1.9 | RSKD131_2974 or MetaCyc_GH1P_3015_MONOMER | -
2'-Deoxyuridine 5'-diphosphate:oxidized-thioredoxin 2'-oxidoreductase | thioredoxin + UDP <-> thioredoxin disulfide + H2O + dUDP | intracellular | 1.17.4.1 | RSKD131_0815 or RSKD131_3714 or MetaCyc_GH1P_3768_MONOMER | -
ATP:dUDP phosphotransferase | H(+) + ATP + dUDP <-> dUTP(3-) + ADP | intracellular | 2.7.4.6 | RSKD131_1210 or MetaCyc_GH1P_1223_MONOMER | -
2'-Deoxycytidine diphosphate:oxidized-thioredoxin 2'-oxidoreductase | thioredoxin + CDP <-> thioredoxin disulfide + H2O + dCDP | intracellular | 1.17.4.1 | RSKD131_0815 or RSKD131_3714 or MetaCyc_GH1P_3768_MONOMER or MetaCyc_GH1P_823_MONOMER | -
ATP:dCMP phosphotransferase | dCDP + ADP <-> dCMP(2-) + ATP | intracellular | 2.7.4.14, 2.7.4.25, 2.7.4.- | RSKD131_3762 or MetaCyc_GH1P_3816_MONOMER | -
2'-Deoxycytidine 5'-monophosphate phosphohydrolase | H2O + dCMP(2-) <-> 2'-deoxycytidine + phosphate | intracellular | 3.1.3.-, 3.1.3.5 | RSKD131_0859 or RSKD131_2346 | -
Deoxycytidine aminohydrolase | H(+) + H2O + 2'-deoxycytidine <-> NH4(+) + 2'-deoxyuridine | intracellular | 3.5.4.14, 3.5.4.5 | RSKD131_2994 | -
5-Methylcytosine aminohydrolase | H(+) + H2O + 5-methylcytosine <-> NH4(+) + thymine | intracellular | 3.5.4.1 | RSKD131_1670 | -
dCMP aminohydrolase | H(+) + H2O + dCMP(2-) <-> NH4(+) + dUMP | intracellular | 3.5.4.12, 3.5.4.14 | MetaCyc_GH1P_594_MONOMER | -
dCDP nucleotidohydrolase | H2O + dCDP <-> H(+) + dCMP(2-) + phosphate | intracellular | 3.6.1.12, 3.6.1.15, 3.6.1.19, 3.6.1.6, 3.6.1.9 | RSKD131_3762 | -
ATP:thymidine 5'-phosphotransferase | H(+) + dTMP + ADP <-> ATP + thymidine | intracellular | 2.7.1.21 | - | -
Uridine 5'-monophosphate phosphohydrolase | H2O + UMP(2-) <-> uridine + phosphate | intracellular | 3.1.3.1, 3.1.3.2, 3.1.3.25, 3.1.3.31, 3.1.3.5, 3.1.4.16 | RSKD131_0859 or RSKD131_2346 | -
GTP:uridine 5'-phosphotransferase | H(+) + uridine + GTP <-> H(+) + GDP(2-) + UMP(2-) | intracellular | 2.7.1.48 | - | -
GTP:cytidine 5'-phosphotransferase | H(+) + cytidine + GTP <-> H(+) + GDP(2-) + CMP | intracellular | 2.7.1.-, 2.7.1.48 | - | -
UDP-glucose glucophosphohydrolase | H2O + UDP-D-glucose(2-) <-> 2 H(+) + UMP(2-) + alpha-D-glucose 1-phosphate(2-) | intracellular | 3.6.1.45, 3.6.1.8, 3.6.1.9 | RSKD131_1229 | -
UDP phosphohydrolase | UDP + H2O <-> H(+) + UMP(2-) + phosphate | intracellular | 3.1.3.31, 3.6.1.15, 3.6.1.22, 3.6.1.42, 3.6.1.5, 3.6.1.6, 3.6.1.9, 3.6.4.9 | - | -
ATP:uridine 5'-phosphotransferase | H(+) + ADP + UMP(2-) <-> uridine + ATP | intracellular | 2.7.1.48 | - | -
Cytidine-5'-monophosphate phosphohydrolase | H2O + CMP <-> cytidine + phosphate | intracellular | 3.1.3.1, 3.1.3.2, 3.1.3.5 | RSKD131_0859 or RSKD131_2346 | -
ATP:cytidine 5'-phosphotransferase | H(+) + CMP + ADP <-> ATP + cytidine | intracellular | 2.7.1.-, 2.7.1.48, 2.7.1.76 | - | -
2',3'-Cyclic UMP 3'-nucleotidohydrolase | H2O + 2',3'-cyclic UMP <-> H(+) + 3'-UMP | intracellular | 3.1.4.16 | RSKD131_2067 | -
2',3'-Cyclic CMP 3'-nucleotidohydrolase | H2O + 2',3'-cyclic CMP <-> H(+) + 3'-CMP | intracellular | 3.1.4.16 | RSKD131_2067 | -
ATP:CDP phosphotransferase | H(+) + CDP + ATP <-> CTP(3-) + ADP | intracellular | 2.7.4.3, 2.7.4.6 | RSKD131_1210 or MetaCyc_GH1P_1223_MONOMER | -
CTP phosphohydrolase | H2O + CTP(3-) <-> H(+) + CDP + phosphate | intracellular | 3.1.3.2, 3.1.3.8, 3.1.4.16, 3.1.4.37, 3.6.1.15, 3.6.1.28, 3.6.1.3, 3.6.1.5, 3.6.1.6, 3.6.1.9, 3.6.3.44, 3.6.4.1, 3.6.4.12, 3.6.4.13, 3.6.4.2, 3.6.4.8, 3.6.4.9 | - | -
ATP:CMP phosphotransferase | CDP + ADP <-> ATP + CMP | intracellular | 2.7.4.14, 2.7.4.25, 2.7.4.3 | RSKD131_3762 or MetaCyc_GH1P_3816_MONOMER | -
CDP phosphohydrolase | H2O + CDP <-> H(+) + CMP + phosphate | intracellular | 3.1.3.2, 3.1.3.31, 3.1.4.16, 3.1.4.37, 3.6.1.15, 3.6.1.5, 3.6.1.6, 3.6.1.9, 3.6.4.9 | - | -

Subsystem: Pyrimidine metabolism